Membrane Lipid Metabolism in Bdellovibrio bacteriovorus R0
Subsystem of EMBL GEMs Bdellovibrio bacteriovorus R0, a genome-scale metabolic model of Bdellovibrio bacteriovorus R0. It holds 57 reactions and 22 genes.
The model file names no subsystems; reactions are grouped by the subsystem or pathway that their identifiers have in BiGG, VMH, KEGG or MetaCyc, so a group may be only a fragment of its pathway.

- Butanoyl-CoA + FAD <-> Crotonoyl-CoA + FADH2 in the cytosol. Acyl-CoA dehydrogenase (butanoyl-CoA) (EC 1.3.99.3), encoded by WP_061833385.1 or WP_061835606.1.
- (S)-3-Hydroxybutanoyl-CoA <-> Crotonoyl-CoA + H2O in the cytosol. 3-hydroxyacyl-CoA dehydratase (3-hydroxybutanoyl-CoA) (EC 4.2.1.55), encoded by WP_061833140.1 or WP_061836033.1 or WP_061836120.1.
- FAD + Hexanoyl-CoA (n-C6:0CoA) <-> FADH2 + Trans-Hex-2-enoyl-CoA in the cytosol. Acyl-CoA dehydrogenase (hexanoyl-CoA) (EC 1.3.99.3), encoded by WP_061833385.1 or WP_061835606.1.
- (S)-3-Hydroxyhexanoyl-CoA <-> H2O + Trans-Hex-2-enoyl-CoA in the cytosol. 3-hydroxyacyl-CoA dehydratase (3-hydroxyhexanoyl-CoA) (EC 4.2.1.74), encoded by WP_061833140.1 or WP_061836033.1 or WP_061836120.1.
- FAD + Octanoyl-CoA (n-C8:0CoA) <-> FADH2 + Trans-Oct-2-enoyl-CoA in the cytosol. Acyl-CoA dehydrogenase (octanoyl-CoA) (EC 1.3.99.3), encoded by WP_061835606.1.
- (S)-3-Hydroxyoctanoyl-CoA <-> H2O + Trans-Oct-2-enoyl-CoA in the cytosol. 3-hydroxyacyl-CoA dehydratase (3-hydroxyoctanoyl-CoA) (EC 4.2.1.74), encoded by WP_061833140.1 or WP_061836033.1 or WP_061836120.1.
- Dodecanoyl-CoA (n-C12:0CoA) + FAD -> Trans-Dodec-2-enoyl-CoA + FADH2 in the cytosol. Acyl-CoA dehydrogenase (dodecanoyl-CoA) (EC 1.3.99.3), encoded by WP_061835606.1.
- (S)-3-Hydroxydodecanoyl-CoA <-> Trans-Dodec-2-enoyl-CoA + H2O in the cytosol. 3-hydroxyacyl-CoA dehydratase (3-hydroxydodecanoyl-CoA) (EC 4.2.1.74), encoded by WP_061833140.1 or WP_061836033.1 or WP_061836120.1.
- FAD + Tetradecanoyl-CoA (n-C14:0CoA) <-> FADH2 + Trans-Tetradec-2-enoyl-CoA in the cytosol. Acyl-CoA dehydrogenase (tetradecanoyl-CoA) (EC 1.3.99.3), encoded by WP_061835606.1.
- Tetradecenoyl-CoA (n-C14:1CoA) <-> Trans-Tetradec-2-enoyl-CoA in the cytosol. 3-cis-2-trans-enoyl-CoA isomerase (EC 5.3.3.8), encoded by WP_061833140.1 or WP_061836033.1 or WP_061836120.1 or WP_096000892.1.
- (S)-3-Hydroxytetradecanoyl-CoA <-> H2O + Trans-Tetradec-2-enoyl-CoA in the cytosol. 3-hydroxyacyl-CoA dehydratase (3-hydroxytetradecanoyl-CoA) (EC 4.2.1.74), encoded by WP_061833140.1 or WP_061836033.1 or WP_061836120.1.
- FAD + Stearoyl-CoA (n-C18:0CoA) <-> FADH2 + Trans-Octadec-2-enoyl-CoA in the cytosol. Acyl-CoA dehydrogenase (octadecanoyl-CoA), encoded by WP_061835606.1.
- Octadecenoyl-CoA (n-C18:1CoA) <-> Trans-Octadec-2-enoyl-CoA in the cytosol. 3-cis-2-trans-enoyl-CoA isomerase (EC 5.3.3.8), encoded by WP_061833140.1 or WP_061836033.1 or WP_061836120.1 or WP_096000892.1.
- (S)-3-Hydroxyoctadecanoyl-CoA <-> H2O + Trans-Octadec-2-enoyl-CoA in the cytosol. 3-hydroxyacyl-CoA dehydratase (3-hydroxyoctadecanoyl-CoA) (EC 4.2.1.134), encoded by WP_061833140.1 or WP_061836033.1 or WP_061836120.1.
- Hexadecenoyl-CoA (n-C16:1CoA) <-> Trans-Hexadec-2-enoyl-CoA in the cytosol. 3-cis-2-trans-enoyl-CoA isomerase (EC 5.3.3.8), encoded by WP_061833140.1 or WP_061836033.1 or WP_061836120.1 or WP_096000892.1.
- FAD + Palmitoyl-CoA (n-C16:0CoA) <-> FADH2 + Trans-Hexadec-2-enoyl-CoA in the cytosol. Acyl-CoA dehydrogenase (hexadecanoyl-CoA) (EC 1.3.99.3), encoded by WP_061835606.1.
- (S)-3-Hydroxyhexadecanoyl-CoA <-> H2O + Trans-Hexadec-2-enoyl-CoA in the cytosol. 3-hydroxyacyl-CoA dehydratase (3-hydroxyhexadecanoyl-CoA) (EC 4.2.1.74), encoded by WP_061833140.1 or WP_061836033.1 or WP_061836120.1.
- Glycerol 3-phosphate + 0.14 Cis-hexadec-9-enoyl-[acyl-carrier protein] (n-C16:1) + 0.04 Myristoyl-ACP (n-C14:0ACP) + Cis-octadec-11-enoyl-[acyl-carrier protein] (n-C18:1) + 0.72 Palmitoyl-ACP (n-C16:0ACP) + 0.1 Cis-tetradec-7-enoyl-[acyl-carrier protein] (n-C14:1) -> 2 Acyl carrier protein + 0.02 Phosphatidate (E.coli) in the cytosol. Phosphatidic acid synthase (Ecoli), no gene assigned.
- Acyl carrier protein + Acetyl-CoA <-> Acetyl-ACP + CoA in the cytosol. Acetyl-CoA ACP transacylase (EC 2.3.1.86), encoded by WP_061834532.1 or WP_061835821.1 or WP_061835824.1 or (WP_011164461.1 and WP_061835821.1).
- Acetyl-ACP + H+ + Malonyl-[acyl-carrier protein] -> Acyl carrier protein + Acetoacetyl-ACP + CO2 in the cytosol. Beta-ketoacyl-ACP synthase (EC 2.3.1.86), encoded by WP_061834532.1 or WP_061835821.1 or WP_061835824.1.
- Acyl carrier protein + Malonyl-CoA <-> CoA + Malonyl-[acyl-carrier protein] in the cytosol. Malonyl-CoA-ACP transacylase (EC 2.3.1.86), encoded by WP_061834169.1 or WP_061835822.1.
- Acetyl-CoA + H+ + Malonyl-[acyl-carrier protein] -> Acetoacetyl-ACP + CO2 + CoA in the cytosol. Beta-ketoacyl-ACP synthase (2) (EC 2.3.1.180), encoded by WP_061834532.1 or WP_061835821.1 or WP_061835824.1.
- Dodecanoyl-ACP (n-C12:0ACP) + 2 H+ + Malonyl-[acyl-carrier protein] + NADPH -> (R)-3-Hydroxytetradecanoyl-[acyl-carrier protein] + Acyl carrier protein + CO2 + NADP+ in the cytosol. 3-hydroxy-myristoyl-ACP synthesis, encoded by WP_061835823.1 and WP_061835824.1.
- H+ + Malonyl-[acyl-carrier protein] -> Acetyl-ACP + CO2 in the cytosol. Malonyl-ACP decarboxylase (EC 4.1.1.87), encoded by WP_061834532.1 or WP_061835821.1 or WP_061835824.1.
- CTP + H+ + 0.02 Phosphatidate (E.coli) <-> Diphosphate + 0.02 CDPdiacylglycerol (E coli) in the cytosol. CDP-Diacylglycerol synthetase (Ecoli), encoded by WP_061834159.1.
- Glycerol 3-phosphate + 0.02 CDPdiacylglycerol (E coli) <-> CMP + H+ + 0.02 Phosphatidylglycerophosphate (Ecoli) in the cytosol. Phosphatidylglycerol synthase (Ecoli), no gene assigned.
- H2O + 0.02 Phosphatidylglycerophosphate (Ecoli) -> Phosphate + 0.02 Phosphatidylglycerol (Ecoli) in the cytosol. Phosphatidylglycerol phosphate phosphatase (Ecoli) (EC 3.1.3.27), encoded by WP_061834719.1.
- L-Serine + 0.02 CDPdiacylglycerol (E coli) <-> CMP + H+ + 0.02 Phosphatidylserine (Ecoli) in the cytosol. Phosphatidylserine syntase (Ecoli), no gene assigned.
- H+ + 0.02 Phosphatidylserine (Ecoli) -> CO2 + 0.02 Phosphatidylethanolamine (ecoli) in the cytosol. Phosphatidylserine decarboxylase (Ecoli) (EC 4.1.1.65), encoded by WP_061836020.1.
- 2 Acetyl-CoA <-> Acetoacetyl-CoA + CoA in the cytosol. Acetyl-CoA C-acetyltransferase (EC 2.3.1.9), encoded by WP_061834638.1 or WP_061835742.1 or WP_061836034.1.
- Acetoacetyl-CoA + H+ + NADH <-> (S)-3-Hydroxybutanoyl-CoA + NAD+ in the cytosol. 3-hydroxyacyl-CoA dehydrogenase (acetoacetyl-CoA) (EC 1.1.1.35), encoded by WP_061836025.1 or WP_061836033.1.
- (S)-3-Hydroxybutanoyl-CoA + NAD+ -> Acetoacetyl-CoA + H+ + NADH in the cytosol. 3-hydroxyacyl-CoA dehydrogenase (acetoacetyl-CoA) (EC 1.1.1.35), encoded by WP_061836033.1 or WP_096000892.1.
- Acetoacetyl-CoA + CoA -> 2 Acetyl-CoA in the cytosol. 3-ketoacyl-CoA thiolase (EC 2.3.1.9), encoded by WP_061836034.1.
- Acetyl-CoA + Butanoyl-CoA <-> 3-Oxohexanoyl-CoA + CoA in the cytosol. Acetyl-CoA C-acyltransferase (butanoyl-CoA) (r) (EC 2.3.1.9), encoded by WP_061834638.1 or WP_061835742.1 or WP_061836034.1.
- 3-Oxohexanoyl-CoA + H+ + NADH <-> (S)-3-Hydroxyhexanoyl-CoA + NAD+ in the cytosol. 3-hydroxyacyl-CoA dehydrogenase (3-oxohexanoyl-CoA) (EC 1.1.1.35), encoded by WP_061836025.1 or WP_061836033.1.
- (S)-3-Hydroxyhexanoyl-CoA + NAD+ -> 3-Oxohexanoyl-CoA + H+ + NADH in the cytosol. 3-hydroxyacyl-CoA dehydrogenase (3-oxohexanoyl-CoA) (EC 1.1.1.35), encoded by WP_061836033.1 or WP_096000892.1.
- Acetyl-CoA + Hexanoyl-CoA (n-C6:0CoA) <-> 3-Oxooctanoyl-CoA + CoA in the cytosol. Acetyl-CoA C-acyltransferase (hexanoyl-CoA) (r) (EC 2.3.1.9), encoded by WP_061834638.1 or WP_061835742.1 or WP_061836034.1.
- 3-Oxooctanoyl-CoA + H+ + NADH <-> (S)-3-Hydroxyoctanoyl-CoA + NAD+ in the cytosol. 3-hydroxyacyl-CoA dehydrogenase (3-oxooctanoyl-CoA) (EC 1.1.1.35), encoded by WP_061836025.1 or WP_061836033.1.
- (S)-3-Hydroxyoctanoyl-CoA + NAD+ -> 3-Oxooctanoyl-CoA + H+ + NADH in the cytosol. 3-hydroxyacyl-CoA dehydrogenase (3-oxooctanoyl-CoA) (EC 1.1.1.35), encoded by WP_061836033.1 or WP_096000892.1.
- Acetyl-CoA + Octanoyl-CoA (n-C8:0CoA) <-> 3-Oxodecanoyl-CoA + CoA in the cytosol. Acetyl-CoA C-acyltransferase (octanoyl-CoA) (r) (EC 2.3.1.9), encoded by WP_061834638.1 or WP_061835742.1 or WP_061836034.1.
- 3-Oxodecanoyl-CoA + H+ + NADH <-> (S)-3-Hydroxydecanoyl-CoA + NAD+ in the cytosol. 3-hydroxyacyl-CoA dehydrogenase (3-oxodecanoyl-CoA) (EC 1.1.1.35), encoded by WP_061836025.1 or WP_061836033.1.
- (S)-3-Hydroxydecanoyl-CoA <-> Trans-Dec-2-enoyl-CoA + H2O in the cytosol. 3-hydroxyacyl-CoA dehydratase (3-hydroxydecanoyl-CoA) (EC 4.2.1.74), encoded by WP_061833140.1 or WP_061836033.1 or WP_061836120.1.
- Decanoyl-CoA (n-C10:0CoA) + FAD <-> Trans-Dec-2-enoyl-CoA + FADH2 in the cytosol. Acyl-CoA dehydrogenase (decanoyl-CoA) (EC 1.3.99.3), encoded by WP_061835606.1.
- (S)-3-Hydroxydecanoyl-CoA + NAD+ -> 3-Oxodecanoyl-CoA + H+ + NADH in the cytosol. 3-hydroxyacyl-CoA dehydrogenase (3-oxodecanoyl-CoA) (EC 1.1.1.35), encoded by WP_061836033.1 or WP_096000892.1.
- Acetyl-CoA + Dodecanoyl-CoA (n-C12:0CoA) <-> 3-Oxotetradecanoyl-CoA + CoA in the cytosol. Acetyl-CoA C-acyltransferase (dodecanoyl-CoA) (r) (EC 2.3.1.9), encoded by WP_061834638.1 or WP_061835742.1 or WP_061836034.1.
- 3-Oxotetradecanoyl-CoA + H+ + NADH <-> (S)-3-Hydroxytetradecanoyl-CoA + NAD+ in the cytosol. 3-hydroxyacyl-CoA dehydrogenase (3-oxotetradecanoyl-CoA) (EC 1.1.1.35), encoded by WP_061836025.1 or WP_061836033.1.
- (S)-3-Hydroxytetradecanoyl-CoA + NAD+ -> 3-Oxotetradecanoyl-CoA + H+ + NADH in the cytosol. 3-hydroxyacyl-CoA dehydrogenase (3-oxotetradecanoyl-CoA) (EC 1.1.1.35), encoded by WP_061836033.1 or WP_096000892.1.
- Acetyl-CoA + Tetradecanoyl-CoA (n-C14:0CoA) <-> 3-Oxohexadecanoyl-CoA + CoA in the cytosol. Acetyl-CoA C-acyltransferase (tetradecanoyl-CoA) (r) (EC 2.3.1.9), encoded by WP_061834638.1 or WP_061835742.1 or WP_061836034.1.
- 3-Oxohexadecanoyl-CoA + H+ + NADH <-> (S)-3-Hydroxyhexadecanoyl-CoA + NAD+ in the cytosol. 3-hydroxyacyl-CoA dehydrogenase (3-oxohexadecanoyl-CoA) (EC 1.1.1.35), encoded by WP_061836025.1 or WP_061836033.1.
- (S)-3-Hydroxyhexadecanoyl-CoA + NAD+ -> 3-Oxohexadecanoyl-CoA + H+ + NADH in the cytosol. 3-hydroxyacyl-CoA dehydrogenase (3-oxohexadecanoyl-CoA) (EC 1.1.1.35), encoded by WP_061836033.1 or WP_096000892.1.
- 3-Oxooctadecanoyl-CoA + CoA <-> Acetyl-CoA + Palmitoyl-CoA (n-C16:0CoA) in the cytosol. Acetyl-CoA acyltransferase (hexadecanoyl-CoA), (r), encoded by WP_061834638.1 or WP_061835742.1 or WP_061836034.1.
- Acetyl-CoA + ATP + Bicarbonate -> ADP + H+ + Malonyl-CoA + Phosphate in the cytosol. Acetyl-CoA carboxylase (EC 6.4.1.2), encoded by WP_061834227.1 and WP_061834229.1.
- 3-Oxododecanoyl-CoA + CoA -> Acetyl-CoA + Decanoyl-CoA (n-C10:0CoA) in the cytosol. Acetyl-CoA C-acyltransferase (decanoyl-CoA) (r) (EC 2.3.1.9), encoded by WP_061834638.1 or WP_061835742.1 or WP_061836034.1.
- 3-Oxododecanoyl-CoA + H+ + NADH <-> (S)-3-Hydroxydodecanoyl-CoA + NAD+ in the cytosol. 3-hydroxyacyl-CoA dehydrogenase (3-oxododecanoyl-CoA) (EC 1.1.1.35), encoded by WP_061836025.1 or WP_061836033.1.
- (S)-3-Hydroxydodecanoyl-CoA + NAD+ -> 3-Oxododecanoyl-CoA + H+ + NADH in the cytosol. 3-hydroxyacyl-CoA dehydrogenase (3-oxododecanoyl-CoA) (EC 1.1.1.35), encoded by WP_061836033.1 or WP_096000892.1.
- 3-Oxooctadecanoyl-CoA + H+ + NADH <-> (S)-3-Hydroxyoctadecanoyl-CoA + NAD+ in the cytosol. 3-hydroxyacyl-CoA dehydrogenase (3-oxooctadecanoyl-CoA), peroxisomal (EC 1.1.1.35), encoded by WP_061836025.1 or WP_061836033.1.
- (S)-3-Hydroxyoctadecanoyl-CoA + NAD+ -> 3-Oxooctadecanoyl-CoA + H+ + NADH in the cytosol. 3-hydroxyacyl-CoA dehydrogenase (3-oxooctadecanoyl-CoA) (EC 1.1.1.35), encoded by WP_061836033.1 or WP_096000892.1.

Genes: WP_061834638.1, WP_061835742.1, WP_061836034.1, WP_061834227.1, WP_061834229.1, WP_061833385.1, WP_061835606.1, WP_061834532.1, WP_061835821.1, WP_061835824.1, WP_011164461.1, WP_061833140.1, WP_061836033.1, WP_061836120.1, WP_096000892.1, WP_061834159.1, WP_061836025.1, WP_061835823.1, WP_061834169.1, WP_061835822.1, WP_061834719.1, WP_061836020.1